One subsystem of 28132.5 (emmamglass/PATHGENN), a genome-scale metabolic model of Prevotella melaninogenica: 9 reactions and 5 genes.
The model file names no subsystems; reactions are grouped by the subsystem or pathway that their identifiers have in BiGG, VMH, KEGG or MetaCyc, so a group may be only a fragment of its pathway.
The model names genes by KEGG entries, such as brl:BZG35_08175. These are probably homologs, not this organism's own genes.

reaction | equation | compartment | EC | gene rule | PMID
Propionyl-Coa Carboxylase | Propionyl-CoA + ATP + H2CO3 => D-methylmalonyl-CoA + ADP + Phosphate + H+ | cytosol | 6.4.1.3 | brl:BZG35_08175 or don:BSK21_08400 | -
Isovaleryl-Coa Dehydrogenase | Isovaleryl-CoA + FAD <=> Dimethylacryloyl-CoA + FADH2 | cytosol | 1.3.8.4, 1.3.99.10, 1.3.99.3 | lkm:EFP84_03675 | -
Valine Transaminase | L-Valine + 2-Oxoglutarate <=> L-Glutamate + 3-Methyl-2-oxobutanoate | cytosol | 2.6.1.42, 2.6.1.6 | pmz:HMPREF0659_A5829 | -
Isoleucine Transaminase | L-Isoleucine + 2-Oxoglutarate <=> L-Glutamate + 3MOP | cytosol | 2.6.1.42 | pmz:HMPREF0659_A5829 | -
BRANCHED-CHAINAMINOTRANSFERLEU-RXN | L-Leucine + 2-Oxoglutarate <=> L-Glutamate + 4MOP | cytosol | 2.6.1.42, 2.6.1.6, 2.6.1.67 | pmz:HMPREF0659_A5829 | -
3-methyl-2-oxobutanoate dehydrogenase, 4-Methyl-2-oxopentanoate transforming | 4MOP + TPP + H+ <=> 3-Methyl-1-hydroxybutyl-TPP + CO2 | cytosol | 1.2.4.4 | stq:Spith_2022 | -
3-methyl-2-oxobutanoate dehydrogenase, 3-Methyl-2-oxopentanoate transforming | 3MOP + TPP + H+ <=> 2-Methyl-1-hydroxybutyl-TPP + CO2 | cytosol | 1.2.4.4 | stq:Spith_2022 | -
3-methyl-2-oxobutanoate dehydrogenase | TPP + H+ + 3-Methyl-2-oxobutanoate <=> CO2 + 2-Methyl-1-hydroxypropyl-TPP | cytosol | 1.2.4.4 | stq:Spith_2022 | -
3-methyl-2-oxobutanoate dehydrogenase, 2-Methyl-1-hydroxypropyl-ThPP transforming | 2-Methyl-1-hydroxypropyl-TPP + Lipoamide <=> TPP + S-(2-Methylpropionyl)-dihydrolipoamide | cytosol | 1.2.4.4 | stq:Spith_2022 | -

Subsystem: Valine, leucine and isoleucine degradation